685782.3 (emmamglass/ProbioticsAndWomensHealth): Valine, leucine and isoleucine biosynthesis
Organism: Bartonella rochalimae ATCC BAA-1498
5 reactions and 1 gene.
The model file names no subsystems; reactions are grouped by the subsystem or pathway that their identifiers have in BiGG, VMH, KEGG or MetaCyc, so a group may be only a fragment of its pathway.
Identifiers like bara:BA1379B_006890 are KEGG genes, often of other species, which seem to stand in for this genome's matching genes.

reaction | equation | compartment | EC | gene rule | PMID
(R)-2,3-Dihydroxy-3-methylbutanoate:NADP+ oxidoreductase (isomerizing) | (2S)-2-hydroxy-2-methyl-3-oxobutanoate + NADPH + H+ ⇌ (2R)-2,3-dihydroxy-3-methylbutanoate + NADP | cytosol | 1.1.1.86 | bara:BA1379B_006890 | -
(S)-2-Acetolactate methylmutase | (2S)-2-hydroxy-2-methyl-3-oxobutanoate ⇌ 2-Oxo-3-hydroxyisovalerate | cytosol | 1.1.1.86, 5.4.99.3 | bara:BA1379B_006890 | -
(R)-2,3-Dihydroxy-3-methylbutanoate:NADP+ oxidoreductase | NADP + 2,3-Dihydroxy-isovalerate ⇌ NADPH + H+ + 2-Oxo-3-hydroxyisovalerate | cytosol | 1.1.1.86 | bara:BA1379B_006890 | -
(S)-2-Aceto-2-hydroxybutanoate:NADP+ oxidoreductase (isomerizing) | 2-Aceto-2-hydroxybutanoate ⇌ (R)-3-Hydroxy-3-methyl-2-oxopentanoate | cytosol | 1.1.1.86, 5.4.99.3 | bara:BA1379B_006890 | -
(R)-2,3-Dihydroxy-3-methylpentanoate:NADP+ oxidoreductase | 2,3-Dihydroxy-3-methylvalerate + NADP ⇌ NADPH + H+ + (R)-3-Hydroxy-3-methyl-2-oxopentanoate | cytosol | 1.1.1.86 | bara:BA1379B_006890 | -